Pathway: Terpenoid backbone biosynthesis - Microbacterium sp. PAMC 28756
KEGG pathway mip00900
Organism: Microbacterium sp. PAMC 28756 (Prokaryotes > Bacteria > Actinomycetota > Microbacterium)
Projected from a reference pathway through KEGG orthologs, so not all of it need apply to this organism.
Class: Metabolism > Metabolism of terpenoids and polyketides

Terpenoids, also known as isoprenoids, are a large class of natural products consisting of isoprene (C5) units. There are two biosynthetic pathways, the mevalonate pathway and the non-mevalonate pathway or the MEP/DOXP pathway, for the terpenoid building blocks: isopentenyl diphosphate (IPP) and dimethylallyl diphosphate (DMAPP). The action of prenyltransferases then generates higher-order building blocks: geranyl diphosphate (GPP), farsenyl diphosphate (FPP), and geranylgeranyl diphosphate (GGPP), which are the precursors of monoterpenoids (C10), sesquiterpenoids (C15), and diterpenoids (C20), respectively. Condensation of these building blocks gives rise to the precursors of sterols (C30) and carotenoids (C40). The MEP/DOXP pathway is absent in higher animals and fungi, but in green plants the MEP/DOXP and mevalonate pathways co-exist in separate cellular compartments. The MEP/DOXP pathway, operating in the plastids, is responsible for the formation of essential oil monoterpenes and linalyl acetate, some sesquiterpenes, diterpenes, and carotenoids and phytol. The mevalonate pathway, operating in the cytosol, gives rise to triterpenes, sterols, and most sesquiterpenes.

[C5 isoprenoid biosynthesis, non-mevalonate pathway (module M00096, complete in this genome)]
Step 1: D-Glyceraldehyde 3-phosphate + Pyruvate <=> 1-Deoxy-D-xylulose 5-phosphate. Pyruvate + D-Glyceraldehyde 3-phosphate <=> 1-Deoxy-D-xylulose 5-phosphate + CO2 (R05636, EC 2.2.1.7). Catalysed by 1-deoxy-D-xylulose-5-phosphate synthase: AXH82_15360.
Step 2: 1-Deoxy-D-xylulose 5-phosphate => 2-C-Methyl-D-erythritol 4-phosphate. 2-C-Methyl-D-erythritol 4-phosphate + NADP+ <=> 1-Deoxy-D-xylulose 5-phosphate + NADPH + H+ (R05688, EC 1.1.1.267). Catalysed by 1-deoxy-D-xylulose-5-phosphate reductoisomerase: AXH82_13250.
Step 3: 2-C-Methyl-D-erythritol 4-phosphate => 4-(Cytidine 5'-diphospho)-2-C-methyl-D-erythritol. 2-C-Methyl-D-erythritol 4-phosphate + CTP <=> 4-(Cytidine 5'-diphospho)-2-C-methyl-D-erythritol + Diphosphate (R05633, EC 2.7.7.60). Catalysed by 2-C-methyl-D-erythritol 4-phosphate cytidylyltransferase / 2-C-methyl-D-erythritol 2,4-cyclodiphosphate synthase: AXH82_01620.
Step 4: 4-(Cytidine 5'-diphospho)-2-C-methyl-D-erythritol => 2-Phospho-4-(cytidine 5'-diphospho)-2-C-methyl-D-erythritol. 4-(Cytidine 5'-diphospho)-2-C-methyl-D-erythritol + ATP <=> 2-Phospho-4-(cytidine 5'-diphospho)-2-C-methyl-D-erythritol + ADP (R05634, EC 2.7.1.148). Catalysed by 4-diphosphocytidyl-2-C-methyl-D-erythritol kinase: AXH82_01045.
Step 5: 2-Phospho-4-(cytidine 5'-diphospho)-2-C-methyl-D-erythritol => 2-C-Methyl-D-erythritol 2,4-cyclodiphosphate. 2-Phospho-4-(cytidine 5'-diphospho)-2-C-methyl-D-erythritol <=> 2-C-Methyl-D-erythritol 2,4-cyclodiphosphate + CMP (R05637, EC 4.6.1.12). Catalysed by 2-C-methyl-D-erythritol 4-phosphate cytidylyltransferase / 2-C-methyl-D-erythritol 2,4-cyclodiphosphate synthase: AXH82_01620.
Step 6: 2-C-Methyl-D-erythritol 2,4-cyclodiphosphate => 1-Hydroxy-2-methyl-2-butenyl 4-diphosphate. 2-C-Methyl-D-erythritol 2,4-cyclodiphosphate + 2 Reduced ferredoxin <=> 1-Hydroxy-2-methyl-2-butenyl 4-diphosphate + H2O + 2 Oxidized ferredoxin (R08689, EC 1.17.7.1). Catalysed by (E)-4-hydroxy-3-methylbut-2-enyl-diphosphate synthase: AXH82_13280. Alternatively: 1-Hydroxy-2-methyl-2-butenyl 4-diphosphate + H2O + Oxidized flavodoxin <=> 2-C-Methyl-D-erythritol 2,4-cyclodiphosphate + Reduced flavodoxin (R10859, EC 1.17.7.3). Catalysed by (E)-4-hydroxy-3-methylbut-2-enyl-diphosphate synthase: AXH82_13280.
Step 7: 1-Hydroxy-2-methyl-2-butenyl 4-diphosphate => Isopentenyl diphosphate. 1-Hydroxy-2-methyl-2-butenyl 4-diphosphate + 2 Reduced ferredoxin + 2 H+ <=> Isopentenyl diphosphate + 2 Oxidized ferredoxin + H2O (R05884, EC 1.17.7.4). Catalysed by 4-hydroxy-3-methylbut-2-en-1-yl diphosphate reductase: AXH82_11875.
Step 8: Isopentenyl diphosphate <=> Dimethylallyl diphosphate (R01123, EC 5.3.3.2). Catalysed by isopentenyl-diphosphate Delta-isomerase: AXH82_01410.

[C10-C20 isoprenoid biosynthesis, bacteria (module M00364, complete in this genome)]
Step 1: Dimethylallyl diphosphate + Isopentenyl diphosphate => Geranyl diphosphate. Dimethylallyl diphosphate + Isopentenyl diphosphate <=> Diphosphate + Geranyl diphosphate (R01658, EC 2.5.1.1). Catalysed by geranylgeranyl diphosphate synthase, type I: AXH82_16850; geranylgeranyl diphosphate synthase, type II: AXH82_01415.
Step 2: Geranyl diphosphate + Isopentenyl diphosphate => trans,trans-Farnesyl diphosphate. Geranyl diphosphate + Isopentenyl diphosphate <=> Diphosphate + trans,trans-Farnesyl diphosphate (R02003, EC 2.5.1.10). Catalysed by geranylgeranyl diphosphate synthase, type I: AXH82_16850; geranylgeranyl diphosphate synthase, type II: AXH82_01415.
Step 3: trans,trans-Farnesyl diphosphate + Isopentenyl diphosphate => Geranylgeranyl diphosphate. trans,trans-Farnesyl diphosphate + Isopentenyl diphosphate <=> Diphosphate + Geranylgeranyl diphosphate (R02061, EC 2.5.1.29). Catalysed by geranylgeranyl diphosphate synthase, type I: AXH82_16850; geranylgeranyl diphosphate synthase, type II: AXH82_01415.

[Further reactions]
- Acetyl-CoA <=> Acetoacetyl-CoA. 2 Acetyl-CoA <=> CoA + Acetoacetyl-CoA (R00238, EC 2.3.1.9). Catalysed by acetyl-CoA C-acetyltransferase: AXH82_04245, AXH82_13765.
- Geranyl diphosphate + Isopentenyl diphosphate => 2-cis,6-trans-Farnesyl diphosphate. Geranyl diphosphate + Isopentenyl diphosphate <=> 2-cis,6-trans-Farnesyl diphosphate + Diphosphate (R08528, EC 2.5.1.68). Catalysed by short-chain Z-isoprenyl diphosphate synthase: AXH82_11830.
- 1-Hydroxy-2-methyl-2-butenyl 4-diphosphate => Dimethylallyl diphosphate. Dimethylallyl diphosphate + 2 Oxidized ferredoxin + H2O <=> 1-Hydroxy-2-methyl-2-butenyl 4-diphosphate + 2 Reduced ferredoxin + 2 H+ (R08210, EC 1.17.7.4). Catalysed by 4-hydroxy-3-methylbut-2-en-1-yl diphosphate reductase: AXH82_11875.
- trans,trans-Farnesyl diphosphate => di-trans,poly-cis-Undecaprenyl diphosphate. trans,trans-Farnesyl diphosphate + 8 Isopentenyl diphosphate <=> di-trans,poly-cis-Undecaprenyl diphosphate + 8 Diphosphate (R06447, EC 2.5.1.31). Catalysed by undecaprenyl diphosphate synthase: AXH82_15930.

[Compounds on the reference map, across all species]
Pyruvate; Acetyl-CoA; D-Glyceraldehyde 3-phosphate; Isopentenyl diphosphate; Dimethylallyl diphosphate; Acetoacetyl-CoA; Geranyl diphosphate; Geranylgeranyl diphosphate; (S)-3-Hydroxy-3-methylglutaryl-CoA; (R)-Mevalonate; trans,trans-Farnesyl diphosphate; (R)-5-Phosphomevalonate; (2E,6E)-Farnesol; (R)-5-Diphosphomevalonate; all-trans-Hexaprenyl diphosphate; cis-1,4-Polyisoprene; 2-trans,6-trans-Farnesal; all-trans-Nonaprenyl diphosphate; all-trans-Octaprenyl diphosphate; all-trans-Heptaprenyl diphosphate; Protein C-terminal S-farnesyl-L-cysteine; di-trans,poly-cis-Undecaprenyl diphosphate; Protein C-terminal S-farnesyl-L-cysteine methyl ester; Phytyl diphosphate; ditrans,polycis-Polyprenyl diphosphate; Polyprenol; 2-C-Methyl-D-erythritol 4-phosphate; 4-(Cytidine 5'-diphospho)-2-C-methyl-D-erythritol; 2-Phospho-4-(cytidine 5'-diphospho)-2-C-methyl-D-erythritol; 1-Deoxy-D-xylulose 5-phosphate; 2-C-Methyl-D-erythritol 2,4-cyclodiphosphate; 1-Hydroxy-2-methyl-2-butenyl 4-diphosphate; Isoprene; 2-cis,6-trans-Farnesyl diphosphate; all-trans-Decaprenyl diphosphate; trans,octacis-Decaprenyl diphosphate; Farnesylcysteine; 2-cis,6-cis-Farnesyl diphosphate; tritrans,heptacis-Undecaprenyl diphosphate; trans,polycis-Polyprenyl diphosphate; S-Farnesyl protein; trans,trans-Farnesyl phosphate; Isopentenyl phosphate; (R)-Mevalonate 3-phosphate; (R)-Mevalonate 3,5-bisphosphate; trans-Anhydromevalonate 5-phosphate

[Modules complete in this genome]
- C10-C20 isoprenoid biosynthesis, bacteria (M00364)
- C10-C20 isoprenoid biosynthesis, archaea (M00365)
- C5 isoprenoid biosynthesis, non-mevalonate pathway (M00096)

[Related pathways]
- Glycolysis / Gluconeogenesis; Ubiquinone and other terpenoid-quinone biosynthesis; Cysteine and methionine metabolism; Carotenoid biosynthesis
